Glycerophospholipid metabolism in Helicobacter pylori GAM250AFi
Subsystem of AGORA2 Helicobacter pylori GAM250AFi, a genome-scale metabolic model of Helicobacter pylori GAM250AFi, version 2.01. It holds 148 reactions and 32 genes.
Reactions are grouped by the subsystem they have in other AGORA2 strains.

1. S-adenosylhomocysteine nucleosidase, EC 3.2.2.9
   S-Adenosyl-L-homocysteine + H2O → Adenine + S-Ribosyl-L-homocysteine  (cytoplasm)

2. 14-methyl-hexa-decanoyl-ACP[acyl-carrier-protein] transferase, EC 2.3.1.180
   14-methyl-hexa-decanoyl-ACP + CoA ⇌ acyl carrier protein + fa12coa,Anteiso-C17:0 CoA Anteisoheptadecanoyl-CoA  (cytoplasm)
   Genes: WP_001950207.1 or HMPREF1411_RS09375

3. 2-methylbutanoyl-CoA[acyl-carrier-protein] transferase, EC 2.3.1.180
   2-methylbutanoyl-CoA(4-) + acyl carrier protein ⇌ 2-methylbutanoyl-ACP,2-methylbutyryl-ACP + CoA  (cytoplasm)
   Genes: WP_001950207.1 or HMPREF1411_RS09375

4. 12-methyl-tetra-decanoyl-ACP[acyl-carrier-protein] transferase, EC 2.3.1.180
   12-methyl-tetra-decanoyl-ACP + CoA ⇌ acyl carrier protein + fa4coa,Anteiso-C15:0 CoA Anteisopentadecanoyl-CoA  (cytoplasm)
   Genes: WP_001950207.1 or HMPREF1411_RS09375

5. 2-methylpropionyl-CoA[acyl-carrier-protein] transferase, EC 2.3.1.180
   acyl carrier protein + isobutyryl-CoA(4-) ⇌ 2-methylpropionyl-ACP,isobutyryl-ACP + CoA  (cytoplasm)
   Genes: WP_001950207.1 or HMPREF1411_RS09375

6. 14-methyl-pentadecanoyl-ACP[acyl-carrier-protein] transferase, EC 2.3.1.180
   14-methyl-pentadecanoyl-ACP + CoA ⇌ acyl carrier protein + fa6coa,Iso-C16:0 CoA Isohexadecanoyl-CoA  (cytoplasm)
   Genes: HMPREF1411_RS09375 or WP_001950207.1

7. 15-methyl-hexa-decanoyl-ACP[acyl-carrier-protein] transferase, EC 2.3.1.180
   15-methyl-hexa-decanoyl-ACP + CoA ⇌ acyl carrier protein + fa11coa, Iso-C17:0 CoA Isoheptadecanoyl-CoA  (cytoplasm)
   Genes: HMPREF1411_RS09375 or WP_001950207.1

8. 13-methyl-tetra-decanoyl-ACP[acyl-carrier-protein] transferase, EC 2.3.1.180
   13-methyl-tetra-decanoyl-ACP + CoA ⇌ acyl carrier protein + fa3coa,Iso-C15:0 CoA Isopentadecanoyl-CoA  (cytoplasm)
   Genes: WP_001950207.1 or HMPREF1411_RS09375

9. 12-methyl-tridecanoyl-ACP[acyl-carrier-protein] transferase, EC 2.3.1.180
   12-methyl-tridecanoyl-ACP + CoA ⇌ acyl carrier protein + fa1coa,Iso-C14:0 CoA Isotetradecanoyl-CoA  (cytoplasm)
   Genes: HMPREF1411_RS09375 or WP_001950207.1

10. 3-methylbutanoyl-CoA[acyl-carrier-protein] transferase, EC 2.3.1.180
   acyl carrier protein + Isovaleryl-CoA ⇌ 3-methylbutanoyl-ACP,isovaleryl-ACP + CoA  (cytoplasm)
   Genes: HMPREF1411_RS09375 or WP_001950207.1

11. Malonyl CoAacyl carrier protein S malonyltransferase
   acyl carrier protein + Malonyl-CoA → CoA + Malonyl-[acyl-carrier protein]  (cytoplasm)
   Genes: HMPREF1411_RS09375 or WP_001950207.1

12. hexadecanoyl-ACP[acyl-carrier-protein] transferase, EC 2.3.1.180
   CoA + Palmitoyl-ACP (n-C16:0ACP) ⇌ acyl carrier protein + Palmitoyl-CoA (n-C16:0CoA)  (cytoplasm)
   Genes: HMPREF1411_RS09375 or WP_001950207.1

13. stearyl-ACP[acyl-carrier-protein] transferase, EC 2.3.1.180
   CoA + Octadecanoyl-ACP (n-C18:0ACP) ⇌ acyl carrier protein + Stearoyl-CoA (n-C18:0CoA)  (cytoplasm)
   Genes: HMPREF1411_RS09375 or WP_001950207.1

14. tetradecanoyl-ACP[acyl-carrier-protein] transferase, EC 2.3.1.180
   CoA + Myristoyl-ACP (n-C14:0ACP) ⇌ acyl carrier protein + Tetradecanoyl-CoA (n-C14:0CoA)  (cytoplasm)
   Genes: WP_001950207.1 or HMPREF1411_RS09375

15. myristoyl-1-acylglycerol-3-phosphate O-acyltransferase, EC 2.3.1.51
   1-tetradecanoyl-sn-glycerol 3-phosphate + Tetradecanoyl-CoA (n-C14:0CoA) → CoA + 1,2-ditetradecanoyl-sn-glycerol 3-phosphate  (cytoplasm)
   Genes: HMPREF1411_RS04710

16. CDP-diacylglycerol synthetase (n-C14:0), EC 2.7.7.41
   CTP + H+ + 1,2-ditetradecanoyl-sn-glycerol 3-phosphate → CDP-1,2-ditetradecanoylglycerol + Diphosphate  (cytoplasm)
   Genes: HMPREF1411_RS06600 or WP_001949773.1

17. CDP-Diacylglycerol pyrophostatase (n-C14:0), EC 3.6.1.26
   CDP-1,2-ditetradecanoylglycerol + H2O → CMP + 2 H+ + 1,2-ditetradecanoyl-sn-glycerol 3-phosphate  (cytoplasm)
   Genes: HMPREF1411_RS06785

18. Phosphatidylglycerol synthase (n-C14:0), EC 2.7.8.5
   CDP-1,2-ditetradecanoylglycerol + Glycerol 3-phosphate → CMP + H+ + Phosphatidylglycerophosphate (ditetradecanoyl, n-C14:0)  (cytoplasm)
   Genes: WP_000866199.1 or HMPREF1411_RS0102170

19. phosphatidylglycerol phosphate phosphatase (n-C14:0), EC 3.1.3.27
   H2O + Phosphatidylglycerophosphate (ditetradecanoyl, n-C14:0) → Phosphatidylglycerol (ditetradecanoyl, n-C14:0) + phosphate  (cytoplasm)
   Genes: WP_001949302.1 or HMPREF1411_RS03475

20. myristoyl-cardiolipin synthase, EC 2.7.8.-
   2 Phosphatidylglycerol (ditetradecanoyl, n-C14:0) ⇌ cardiolipin (tetratetradecanoyl, n-C14:0) + Glycerol  (cytoplasm)
   Genes: HMPREF1411_RS06475

21. palmitoyl-cardiolipin synthase, EC 2.7.8.-
   2 Phosphatidylglycerol (dihexadecanoyl, n-C16:0) ⇌ cardiolipin (tetrahexadecanoyl, n-C16:0) + Glycerol  (cytoplasm)
   Genes: HMPREF1411_RS06475

22. stearoyl-cardiolipin synthase, EC 2.7.8.-
   2 Phosphatidylglycerol (dioctadecanoyl, n-C18:0) ⇌ cardiolipin (tetraoctadecanoyl, n-C18:0) + Glycerol  (cytoplasm)
   Genes: HMPREF1411_RS06475

23. anteisopentadecanoyl-cardiolipin synthase, EC 2.7.8.-
   2 Phosphatidylglycerol (12-methyl-tetradecanoyl, anteiso-C15) ⇌ cardiolipin (12-methyl-tetradecanoyl, anteiso-C15) + Glycerol  (cytoplasm)
   Genes: HMPREF1411_RS06475

24. anteisoheptadecanoyl-cardiolipin synthase, EC 2.7.8.-
   2 Phosphatidylglycerol (14-methyl-hexadecanoyl, anteiso-C17) ⇌ cardiolipin (14-methyl-hexadecanoyl, anteiso-C17) + Glycerol  (cytoplasm)
   Genes: HMPREF1411_RS06475

25. isotetradecanoyl-cardiolipin synthase, EC 2.7.8.-
   2 Phosphatidylglycerol (12-methyltridecanoyl, iso-C14) ⇌ cardiolipin (12-methyl-tridecanoyl, iso-C14) + Glycerol  (cytoplasm)
   Genes: HMPREF1411_RS06475

26. isopentadecanoyl-cardiolipin synthase, EC 2.7.8.-
   2 Phosphatidylglycerol (13-methyltetradecanoyl, iso-C15) ⇌ cardiolipin (13-methyl-tetradecanoyl, iso-C15) + Glycerol  (cytoplasm)
   Genes: HMPREF1411_RS06475

27. isohexadecanoyl-cardiolipin synthase, EC 2.7.8.-
   2 Phosphatidylglycerol (14-methylpentadecanoyl, iso-C16) ⇌ cardiolipin (14-methyl-pentadecanoyl, iso-C16) + Glycerol  (cytoplasm)
   Genes: HMPREF1411_RS06475

28. isoheptadecanoyl-cardiolipin synthase, EC 2.7.8.-
   2 Phosphatidylglycerol (15-methyl-hexadecanoyl, iso-C17) ⇌ cardiolipin (15-methyl-hexadecanoyl, iso-C17) + Glycerol  (cytoplasm)
   Genes: HMPREF1411_RS06475

29. Phosphatidylserine syntase (n-C14:0), EC 2.7.8.8
   CDP-1,2-ditetradecanoylglycerol + L-serine → CMP + H+ + phosphatidylserine (ditetradecanoyl, n-C14:0)  (cytoplasm)
   Genes: WP_001943164.1 or HMPREF1411_RS07930

30. Phosphatidylserine decarboxylase (n-C14:0), EC 4.1.1.65
   H+ + phosphatidylserine (ditetradecanoyl, n-C14:0) → CO2 + phosphatidylethanolamine (ditetradecanoyl, n-C14:0)  (cytoplasm)
   Genes: WP_001949460.1

31. stearoyl-1-acylglycerol-3-phosphate O-acyltransferase, EC 2.3.1.51
   1-octadecanoyl-sn-glycerol 3-phosphate + Stearoyl-CoA (n-C18:0CoA) → CoA + 1,2-dioctadecanoyl-sn-glycerol 3-phosphate  (cytoplasm)
   Genes: HMPREF1411_RS04710

32. CDP-diacylglycerol synthetase (n-C18:0), EC 2.7.7.41
   CTP + H+ + 1,2-dioctadecanoyl-sn-glycerol 3-phosphate → CDP-1,2-dioctadecanoylglycerol + Diphosphate  (cytoplasm)
   Genes: WP_001949773.1 or HMPREF1411_RS06600

33. CDP-Diacylglycerol pyrophostatase (n-C18:0), EC 3.6.1.26
   CDP-1,2-dioctadecanoylglycerol + H2O → CMP + 2 H+ + 1,2-dioctadecanoyl-sn-glycerol 3-phosphate  (cytoplasm)
   Genes: HMPREF1411_RS06785

34. Phosphatidylglycerol synthase (n-C18:0), EC 2.7.8.5
   CDP-1,2-dioctadecanoylglycerol + Glycerol 3-phosphate → CMP + H+ + Phosphatidylglycerophosphate (dioctadecanoyl, n-C18:0)  (cytoplasm)
   Genes: WP_000866199.1 or HMPREF1411_RS0102170

35. phosphatidylglycerol phosphate phosphatase (n-C18:0), EC 3.1.3.27
   H2O + Phosphatidylglycerophosphate (dioctadecanoyl, n-C18:0) → Phosphatidylglycerol (dioctadecanoyl, n-C18:0) + phosphate  (cytoplasm)
   Genes: WP_001949302.1 or HMPREF1411_RS03475

36. Phosphatidylserine syntase (n-C18:0), EC 2.7.8.8
   CDP-1,2-dioctadecanoylglycerol + L-serine → CMP + H+ + phosphatidylserine (dioctadecanoyl, n-C18:0)  (cytoplasm)
   Genes: HMPREF1411_RS07930 or WP_001943164.1

37. Phosphatidylserine decarboxylase (n-C18:0), EC 4.1.1.65
   H+ + phosphatidylserine (dioctadecanoyl, n-C18:0) → CO2 + phosphatidylethanolamine (dioctadecanoyl, n-C18:0)  (cytoplasm)
   Genes: WP_001949460.1

38. palmitoyl-1-acylglycerol-3-phosphate O-acyltransferase, EC 2.3.1.51
   1-hexadecanoyl-sn-glycerol 3-phosphate + Palmitoyl-CoA (n-C16:0CoA) → CoA + 1,2-dihexadecanoyl-sn-glycerol 3-phosphate  (cytoplasm)
   Genes: HMPREF1411_RS04710

39. CDP-diacylglycerol synthetase (n-C16:0), EC 2.7.7.41
   CTP + H+ + 1,2-dihexadecanoyl-sn-glycerol 3-phosphate → CDP-1,2-dihexadecanoylglycerol + Diphosphate  (cytoplasm)
   Genes: HMPREF1411_RS06600 or WP_001949773.1

40. CDP-Diacylglycerol pyrophostatase (n-C16:0), EC 3.6.1.26
   CDP-1,2-dihexadecanoylglycerol + H2O → CMP + 2 H+ + 1,2-dihexadecanoyl-sn-glycerol 3-phosphate  (cytoplasm)
   Genes: HMPREF1411_RS06785

41. Phosphatidylglycerol synthase (n-C16:0), EC 2.7.8.5
   CDP-1,2-dihexadecanoylglycerol + Glycerol 3-phosphate → CMP + H+ + Phosphatidylglycerophosphate (dihexadecanoyl, n-C16:0)  (cytoplasm)
   Genes: WP_000866199.1 or HMPREF1411_RS0102170

42. phosphatidylglycerol phosphate phosphatase (n-C16:0), EC 3.1.3.27
   H2O + Phosphatidylglycerophosphate (dihexadecanoyl, n-C16:0) → Phosphatidylglycerol (dihexadecanoyl, n-C16:0) + phosphate  (cytoplasm)
   Genes: WP_001949302.1 or HMPREF1411_RS03475

43. Phosphatidylserine syntase (n-C16:0), EC 2.7.8.8
   CDP-1,2-dihexadecanoylglycerol + L-serine → CMP + H+ + phosphatidylserine (dihexadecanoyl, n-C16:0)  (cytoplasm)
   Genes: WP_001943164.1 or HMPREF1411_RS07930

44. Phosphatidylserine decarboxylase (n-C16:0), EC 4.1.1.65
   H+ + phosphatidylserine (dihexadecanoyl, n-C16:0) → CO2 + phosphatidylethanolamine (dihexadecanoyl, n-C16:0)  (cytoplasm)
   Genes: WP_001949460.1

45. isotetradecanoyl-1-acylglycerol-3-phosphate O-acyltransferase, EC 2.3.1.51
   1-isotetradecanoyl-sn-glycerol 3-phosphate (12-methyl-tridecanoyl, iso-C14) + fa1coa,Iso-C14:0 CoA Isotetradecanoyl-CoA → CoA + H+ + 1,2-diisotetradecanoyl-sn-glycerol 3-phosphate (12-methyl-tridecanoyl, iso-C14)  (cytoplasm)
   Genes: HMPREF1411_RS04710

46. isotetradecanoyl-phosphatidate cytidylyltransferase, EC 2.7.7.41
   CTP + H+ + 1,2-diisotetradecanoyl-sn-glycerol 3-phosphate (12-methyl-tridecanoyl, iso-C14) → CDP-1,2-diisotetradecanoylglycerol (12-methyl-tridecanoyl, iso-C14) + Diphosphate  (cytoplasm)
   Genes: WP_001949773.1 or HMPREF1411_RS06600

47. isotetradecanoyl-CDPdiacylglycerolsn-glycerol-3-phosphate 3-phosphatidyltransferase, EC 2.7.8.5
   CDP-1,2-diisotetradecanoylglycerol (12-methyl-tridecanoyl, iso-C14) + Glycerol 3-phosphate → CMP + H+ + Phosphatidylglycerophosphate (12-methyltridecanoyl, iso-C14)  (cytoplasm)
   Genes: HMPREF1411_RS0102170 or WP_000866199.1

48. isotetradecanoyl-Phosphatidylglycerophosphate phosphohydrolase, EC 3.1.3.27
   H2O + Phosphatidylglycerophosphate (12-methyltridecanoyl, iso-C14) → Phosphatidylglycerol (12-methyltridecanoyl, iso-C14) + phosphate  (cytoplasm)
   Genes: WP_001949302.1 or HMPREF1411_RS03475

49. isotetradecanoyl-CDPdiacylglycerol-serine O-phosphatidyltransferase, EC 2.7.8.8
   CDP-1,2-diisotetradecanoylglycerol (12-methyl-tridecanoyl, iso-C14) + L-serine → CMP + H+ + Phosphatidylserine (12-methyl-tridecanoyl, iso-C14)  (cytoplasm)
   Genes: WP_001943164.1 or HMPREF1411_RS07930

50. isotetradecanoyl-phosphatidylserine decarboxylase, EC 4.1.1.65
   H+ + Phosphatidylserine (12-methyl-tridecanoyl, iso-C14) → CO2 + Phosphatidylethanolamine (12-methyl-tridecanoyl, iso-C14)  (cytoplasm)
   Genes: WP_001949460.1

51. isotetradecanoyl-glycerol-3-phosphate O-acyltransferase, EC 2.3.1.15
   Glycerol 3-phosphate + H+ + fa1coa,Iso-C14:0 CoA Isotetradecanoyl-CoA → 1-isotetradecanoyl-sn-glycerol 3-phosphate (12-methyl-tridecanoyl, iso-C14) + CoA  (cytoplasm)
   Genes: WP_001877123.1 or (HMPREF1411_RS08790 and HMPREF1411_RS06530)

52. isopentadecanoyl-1-acylglycerol-3-phosphate O-acyltransferase, EC 2.3.1.51
   1-isopentadecanoyl-sn-glycerol 3-phosphate (13-methyl-tetradecanoyl, iso-C15) + fa3coa,Iso-C15:0 CoA Isopentadecanoyl-CoA → CoA + H+ + 1,2-diisopentadecanoyl-sn-glycerol 3-phosphate (13-methyl-tetradecanoyl, iso-C15)  (cytoplasm)
   Genes: HMPREF1411_RS04710

53. isopentadecanoyl-phosphatidate cytidylyltransferase, EC 2.7.7.41
   CTP + H+ + 1,2-diisopentadecanoyl-sn-glycerol 3-phosphate (13-methyl-tetradecanoyl, iso-C15) → CDP-1,2-diisopentadecanoylglycerol (13-methyl-tetradecanoyl, iso-C15) + Diphosphate  (cytoplasm)
   Genes: HMPREF1411_RS06600 or WP_001949773.1

54. isopentadecanoyl-CDPdiacylglycerolsn-glycerol-3-phosphate 3-phosphatidyltransferase, EC 2.7.8.5
   CDP-1,2-diisopentadecanoylglycerol (13-methyl-tetradecanoyl, iso-C15) + Glycerol 3-phosphate → CMP + H+ + Phosphatidylglycerophosphate (13-methyltetradecanoyl, iso-C15)  (cytoplasm)
   Genes: WP_000866199.1 or HMPREF1411_RS0102170

55. isopentadecanoyl-Phosphatidylglycerophosphate phosphohydrolase, EC 3.1.3.27
   H2O + Phosphatidylglycerophosphate (13-methyltetradecanoyl, iso-C15) → Phosphatidylglycerol (13-methyltetradecanoyl, iso-C15) + phosphate  (cytoplasm)
   Genes: HMPREF1411_RS03475 or WP_001949302.1

56. isopentadecanoyl-CDPdiacylglycerol-serine O-phosphatidyltransferase, EC 2.7.8.8
   CDP-1,2-diisopentadecanoylglycerol (13-methyl-tetradecanoyl, iso-C15) + L-serine → CMP + H+ + Phosphatidylserine (13-methyl-tetradecanoyl, iso-C15)  (cytoplasm)
   Genes: WP_001943164.1 or HMPREF1411_RS07930

57. isopentadecanoyl-phosphatidylserine decarboxylase, EC 4.1.1.65
   H+ + Phosphatidylserine (13-methyl-tetradecanoyl, iso-C15) → CO2 + Phosphatidylethanolamine (13-methyl-tetradecanoyl, iso-C15)  (cytoplasm)
   Genes: WP_001949460.1

58. isopentadecanoyl-glycerol-3-phosphate O-acyltransferase, EC 2.3.1.15
   Glycerol 3-phosphate + H+ + fa3coa,Iso-C15:0 CoA Isopentadecanoyl-CoA → 1-isopentadecanoyl-sn-glycerol 3-phosphate (13-methyl-tetradecanoyl, iso-C15) + CoA  (cytoplasm)
   Genes: WP_001877123.1 or (HMPREF1411_RS08790 and HMPREF1411_RS06530)

59. isoheptadecanoyl-1-acylglycerol-3-phosphate O-acyltransferase, EC 2.3.1.51
   1-isoheptadecanoyl-sn-glycerol 3-phosphate (15-methyl-hexadecanoyl, iso-C17) + fa11coa, Iso-C17:0 CoA Isoheptadecanoyl-CoA → CoA + 1,2-diisoheptadecanoyl-sn-glycerol 3-phosphate (15-methyl-hexadecanoyl, iso-C17)  (cytoplasm)
   Genes: HMPREF1411_RS04710

60. isoheptadecanoyl-phosphatidate cytidylyltransferase, EC 2.7.7.41
   CTP + H+ + 1,2-diisoheptadecanoyl-sn-glycerol 3-phosphate (15-methyl-hexadecanoyl, iso-C17) → CDP-1,2-diisoheptadecanoylglycerol (15-methyl-hexadecanoyl, iso-C17) + Diphosphate  (cytoplasm)
   Genes: HMPREF1411_RS06600 or WP_001949773.1

61. isoheptadecanoyl-CDPdiacylglycerolsn-glycerol-3-phosphate 3-phosphatidyltransferase, EC 2.7.8.5
   CDP-1,2-diisoheptadecanoylglycerol (15-methyl-hexadecanoyl, iso-C17) + Glycerol 3-phosphate → CMP + H+ + Phosphatidylglycerophosphate (15-methyl-hexadecanoyl, iso-C17)  (cytoplasm)
   Genes: HMPREF1411_RS0102170 or WP_000866199.1

62. isoheptadecanoyl-Phosphatidylglycerophosphate phosphohydrolase, EC 3.1.3.27
   H2O + Phosphatidylglycerophosphate (15-methyl-hexadecanoyl, iso-C17) → Phosphatidylglycerol (15-methyl-hexadecanoyl, iso-C17) + phosphate  (cytoplasm)
   Genes: HMPREF1411_RS03475 or WP_001949302.1

63. isoheptadecanoyl-CDPdiacylglycerol-serine O-phosphatidyltransferase, EC 2.7.8.8
   CDP-1,2-diisoheptadecanoylglycerol (15-methyl-hexadecanoyl, iso-C17) + L-serine → CMP + H+ + Phosphatidylserine (15-methyl-hexadecanoyl, iso-C17)  (cytoplasm)
   Genes: WP_001943164.1 or HMPREF1411_RS07930

64. isoheptadecanoyl-phosphatidylserine decarboxylase, EC 4.1.1.65
   H+ + Phosphatidylserine (15-methyl-hexadecanoyl, iso-C17) → CO2 + Phosphatidylethanolamine (15-methyl-hexadecanoyl, iso-C17)  (cytoplasm)
   Genes: WP_001949460.1

65. isoheptadecanoyl-glycerol-3-phosphate O-acyltransferase, EC 2.3.1.15
   Glycerol 3-phosphate + fa11coa, Iso-C17:0 CoA Isoheptadecanoyl-CoA → 1-isoheptadecanoyl-sn-glycerol 3-phosphate (15-methyl-hexadecanoyl, iso-C17) + CoA  (cytoplasm)
   Genes: WP_001877123.1 or (HMPREF1411_RS06530 and HMPREF1411_RS08790)

66. isohexadecanoyl-1-acylglycerol-3-phosphate O-acyltransferase, EC 2.3.1.51
   1-isohexadecanoyl-sn-glycerol 3-phosphate (14-methyl-pentadecanoyl, iso-C16) + fa6coa,Iso-C16:0 CoA Isohexadecanoyl-CoA → CoA + H+ + 1,2-diisohexadecanoyl-sn-glycerol 3-phosphate (14-methyl-pentadecanoyl, iso-C16)  (cytoplasm)
   Genes: HMPREF1411_RS04710

67. isohexadecanoyl-phosphatidate cytidylyltransferase, EC 2.7.7.41
   CTP + H+ + 1,2-diisohexadecanoyl-sn-glycerol 3-phosphate (14-methyl-pentadecanoyl, iso-C16) → CDP-1,2-diisohexadecanoylglycerol (14-methyl-pentadecanoyl, iso-C16) + Diphosphate  (cytoplasm)
   Genes: WP_001949773.1 or HMPREF1411_RS06600

68. isohexadecanoyl-CDPdiacylglycerolsn-glycerol-3-phosphate 3-phosphatidyltransferase, EC 2.7.8.5
   CDP-1,2-diisohexadecanoylglycerol (14-methyl-pentadecanoyl, iso-C16) + Glycerol 3-phosphate → CMP + H+ + Phosphatidylglycerophosphate (14-methylpentadecanoyl, iso-C16)  (cytoplasm)
   Genes: HMPREF1411_RS0102170 or WP_000866199.1

69. isohexadecanoyl-Phosphatidylglycerophosphate phosphohydrolase, EC 3.1.3.27
   H2O + Phosphatidylglycerophosphate (14-methylpentadecanoyl, iso-C16) → Phosphatidylglycerol (14-methylpentadecanoyl, iso-C16) + phosphate  (cytoplasm)
   Genes: WP_001949302.1 or HMPREF1411_RS03475

70. isohexadecanoyl-CDPdiacylglycerol-serine O-phosphatidyltransferase, EC 2.7.8.8
   CDP-1,2-diisohexadecanoylglycerol (14-methyl-pentadecanoyl, iso-C16) + L-serine → CMP + H+ + Phosphatidylserine (14-methyl-pentadecanoyl, iso-C16)  (cytoplasm)
   Genes: HMPREF1411_RS07930 or WP_001943164.1

71. isohexadecanoyl-phosphatidylserine decarboxylase, EC 4.1.1.65
   H+ + Phosphatidylserine (14-methyl-pentadecanoyl, iso-C16) → CO2 + Phosphatidylethanolamine (14-methyl-pentadecanoyl, iso-C16)  (cytoplasm)
   Genes: WP_001949460.1

72. isohexadecanoyl-glycerol-3-phosphate O-acyltransferase, EC 2.3.1.15
   Glycerol 3-phosphate + H+ + fa6coa,Iso-C16:0 CoA Isohexadecanoyl-CoA → 1-isohexadecanoyl-sn-glycerol 3-phosphate (14-methyl-pentadecanoyl, iso-C16) + CoA  (cytoplasm)
   Genes: WP_001877123.1 or (HMPREF1411_RS08790 and HMPREF1411_RS06530)

73. anteisopentadecanoyl-1-acylglycerol-3-phosphate O-acyltransferase, EC 2.3.1.51
   1-anteisopentadecanoyl-sn-glycerol 3-phosphate (12-methyl-tetradecanoyl, anteiso-C15) + fa4coa,Anteiso-C15:0 CoA Anteisopentadecanoyl-CoA → CoA + H+ + 1,2-dianteisopentadecanoyl-sn-glycerol 3-phosphate (12-methyl-tetradecanoyl, anteiso-C15)  (cytoplasm)
   Genes: HMPREF1411_RS04710

74. anteisopentadecanoyl-phosphatidate cytidylyltransferase, EC 2.7.7.41
   CTP + H+ + 1,2-dianteisopentadecanoyl-sn-glycerol 3-phosphate (12-methyl-tetradecanoyl, anteiso-C15) → CDP-1,2-dianteisopentadecanoylglycerol (12-methyl-tetradecanoyl, anteiso-C15) + Diphosphate  (cytoplasm)
   Genes: HMPREF1411_RS06600 or WP_001949773.1

75. anteisopentadecanoyl-CDPdiacylglycerolsn-glycerol-3-phosphate 3-phosphatidyltransferase, EC 2.7.8.5
   CDP-1,2-dianteisopentadecanoylglycerol (12-methyl-tetradecanoyl, anteiso-C15) + Glycerol 3-phosphate → CMP + H+ + Phosphatidylglycerophosphate (12-methyl-tetradecanoyl, anteiso-C15)  (cytoplasm)
   Genes: HMPREF1411_RS0102170 or WP_000866199.1

76. anteisopentadecanoyl-Phosphatidylglycerophosphate phosphohydrolase, EC 3.1.3.27
   H2O + Phosphatidylglycerophosphate (12-methyl-tetradecanoyl, anteiso-C15) → Phosphatidylglycerol (12-methyl-tetradecanoyl, anteiso-C15) + phosphate  (cytoplasm)
   Genes: HMPREF1411_RS03475 or WP_001949302.1

77. anteisopentadecanoyl-CDPdiacylglycerol-serine O-phosphatidyltransferase, EC 2.7.8.8
   CDP-1,2-dianteisopentadecanoylglycerol (12-methyl-tetradecanoyl, anteiso-C15) + L-serine → CMP + H+ + Phosphatidylserine (12-methyl-tetradecanoyl, anteiso-C15)  (cytoplasm)
   Genes: WP_001943164.1 or HMPREF1411_RS07930

78. anteisopentadecanoyl-phosphatidylserine decarboxylase, EC 4.1.1.65
   H+ + Phosphatidylserine (12-methyl-tetradecanoyl, anteiso-C15) → CO2 + Phosphatidylethanolamine (12-methyl-tetradecanoyl, anteiso-C15)  (cytoplasm)
   Genes: WP_001949460.1

79. anteisopentadecanoyl-glycerol-3-phosphate O-acyltransferase, EC 2.3.1.15
   fa4coa,Anteiso-C15:0 CoA Anteisopentadecanoyl-CoA + Glycerol 3-phosphate + H+ → 1-anteisopentadecanoyl-sn-glycerol 3-phosphate (12-methyl-tetradecanoyl, anteiso-C15) + CoA  (cytoplasm)
   Genes: WP_001877123.1 or (HMPREF1411_RS08790 and HMPREF1411_RS06530)

80. anteisoheptadecanoyl-1-acylglycerol-3-phosphate O-acyltransferase, EC 2.3.1.51
   1-anteisoheptadecanoyl-sn-glycerol 3-phosphate (14-methyl-hexadecanoyl, anteiso-C17) + fa12coa,Anteiso-C17:0 CoA Anteisoheptadecanoyl-CoA → CoA + 1,2-dianteisoheptadecanoyl-sn-glycerol 3-phosphate (14-methyl-hexadecanoyl, anteiso-C17)  (cytoplasm)
   Genes: HMPREF1411_RS04710

81. anteisoheptadecanoyl-phosphatidate cytidylyltransferase, EC 2.7.7.41
   CTP + H+ + 1,2-dianteisoheptadecanoyl-sn-glycerol 3-phosphate (14-methyl-hexadecanoyl, anteiso-C17) → CDP-1,2-dianteisoheptadecanoylglycerol (14-methyl-hexadecanoyl, anteiso-C17) + Diphosphate  (cytoplasm)
   Genes: WP_001949773.1 or HMPREF1411_RS06600

82. anteisoheptadecanoyl-CDPdiacylglycerolsn-glycerol-3-phosphate 3-phosphatidyltransferase, EC 2.7.8.5
   CDP-1,2-dianteisoheptadecanoylglycerol (14-methyl-hexadecanoyl, anteiso-C17) + Glycerol 3-phosphate → CMP + H+ + Phosphatidylglycerophosphate (14-methyl-hexadecanoyl, anteiso-C17)  (cytoplasm)
   Genes: WP_000866199.1 or HMPREF1411_RS0102170

83. anteisoheptadecanoyl-Phosphatidylglycerophosphate phosphohydrolase, EC 3.1.3.27
   H2O + Phosphatidylglycerophosphate (14-methyl-hexadecanoyl, anteiso-C17) → Phosphatidylglycerol (14-methyl-hexadecanoyl, anteiso-C17) + phosphate  (cytoplasm)
   Genes: WP_001949302.1 or HMPREF1411_RS03475

84. anteisoheptadecanoyl-CDPdiacylglycerol-serine O-phosphatidyltransferase, EC 2.7.8.8
   CDP-1,2-dianteisoheptadecanoylglycerol (14-methyl-hexadecanoyl, anteiso-C17) + L-serine → CMP + H+ + Phosphatidylserine (14-methyl-hexadecanoyl, anteiso-C17)  (cytoplasm)
   Genes: HMPREF1411_RS07930 or WP_001943164.1

85. anteisoheptadecanoyl-phosphatidylserine decarboxylase, EC 4.1.1.65
   H+ + Phosphatidylserine (14-methyl-hexadecanoyl, anteiso-C17) → CO2 + Phosphatidylethanolamine (14-methyl-hexadecanoyl, anteiso-C17)  (cytoplasm)
   Genes: WP_001949460.1

86. anteisoheptadecanoyl-glycerol-3-phosphate O-acyltransferase, EC 2.3.1.15
   fa12coa,Anteiso-C17:0 CoA Anteisoheptadecanoyl-CoA + Glycerol 3-phosphate → 1-anteisoheptadecanoyl-sn-glycerol 3-phosphate (14-methyl-hexadecanoyl, anteiso-C17) + CoA  (cytoplasm)
   Genes: WP_001877123.1 or (HMPREF1411_RS08790 and HMPREF1411_RS06530)

87. N-Acyl-L-amino-acid amidohydrolase
   N-Acyl-L-amino acid + H2O ⇌ R total + H+ + L-2-Amino acid  (cytoplasm)
   Genes: WP_001949770.1

88. 6-carboxyhexanoate-CoA ligase, EC 6.2.1.14
   ATP + CoA + Pimelate → AMP + Pimeloyl-CoA + Diphosphate  (cytoplasm)

89. Choline dehydrogenase (NADP)
   Choline + NADP+ ⇌ betaine aldehyde + H+ + NADPH  (cytoplasm)
   Genes: HMPREF1411_RS02925 or WP_025448456.1 or HMPREF1411_RS06055

90. diacylglycerol kinase (n-C12:0), EC 2.7.1.107
   1,2-Diacyl-sn-glycerol (didodecanoyl, n-C12:0) + ATP → ADP + H+ + 1,2-didodecanoyl-sn-glycerol 3-phosphate  (cytoplasm)
   Genes: HMPREF1411_RS02725 or WP_001949169.1

91. CDP-diacylglycerol synthetase (n-C12:0), EC 2.7.7.41
   CTP + H+ + 1,2-didodecanoyl-sn-glycerol 3-phosphate → CDP-1,2-didodecanoylglycerol + Diphosphate  (cytoplasm)
   Genes: WP_001949773.1 or HMPREF1411_RS06600

92. CDP-Diacylglycerol pyrophostatase (n-C12:0), EC 3.6.1.26
   CDP-1,2-didodecanoylglycerol + H2O → CMP + 2 H+ + 1,2-didodecanoyl-sn-glycerol 3-phosphate  (cytoplasm)
   Genes: HMPREF1411_RS06785

93. Phosphatidylglycerol synthase (n-C12:0), EC 2.7.8.5
   CDP-1,2-didodecanoylglycerol + Glycerol 3-phosphate → CMP + H+ + Phosphatidylglycerophosphate (didodecanoyl, n-C12:0)  (cytoplasm)
   Genes: WP_000866199.1 or HMPREF1411_RS0102170

94. phosphatidylglycerol phosphate phosphatase (n-C14:0), EC 3.1.3.27
   H2O + Phosphatidylglycerophosphate (didodecanoyl, n-C12:0) → Phosphatidylglycerol (didodecanoyl, n-C12:0) + phosphate  (cytoplasm)
   Genes: HMPREF1411_RS03475 or WP_001949302.1

95. Phosphatidylserine syntase (n-C12:0), EC 2.7.8.8
   CDP-1,2-didodecanoylglycerol + L-serine → CMP + H+ + phosphatidylserine (didodecanoyl, n-C12:0)  (cytoplasm)
   Genes: HMPREF1411_RS07930 or WP_001943164.1

96. Phosphatidylserine decarboxylase (n-C12:0), EC 4.1.1.65
   H+ + phosphatidylserine (didodecanoyl, n-C12:0) → CO2 + phosphatidylethanolamine (didodecanoyl, n-C12:0)  (cytoplasm)
   Genes: WP_001949460.1

97. diacylglycerol kinase (n-C14:0), EC 2.7.1.107
   1,2-Diacyl-sn-glycerol (ditetradecanoyl, n-C14:0) + ATP → ADP + H+ + 1,2-ditetradecanoyl-sn-glycerol 3-phosphate  (cytoplasm)
   Genes: WP_001949169.1 or HMPREF1411_RS02725

98. diacylglycerol kinase (n-C14:1), EC 2.7.1.107
   1,2-Diacyl-sn-glycerol (ditetradec-7-enoyl, n-C14:1) + ATP → ADP + H+ + 1,2-ditetradec-7-enoyl-sn-glycerol 3-phosphate  (cytoplasm)
   Genes: HMPREF1411_RS02725 or WP_001949169.1

99. CDP-diacylglycerol synthetase (n-C14:1), EC 2.7.7.41
   CTP + H+ + 1,2-ditetradec-7-enoyl-sn-glycerol 3-phosphate → CDP-1,2-ditetradec-7-enoylglycerol + Diphosphate  (cytoplasm)
   Genes: WP_001949773.1 or HMPREF1411_RS06600

100. CDP-Diacylglycerol pyrophostatase (n-C14:1), EC 3.6.1.26
   CDP-1,2-ditetradec-7-enoylglycerol + H2O → CMP + 2 H+ + 1,2-ditetradec-7-enoyl-sn-glycerol 3-phosphate  (cytoplasm)
   Genes: HMPREF1411_RS06785

101. Phosphatidylglycerol synthase (n-C14:1), EC 2.7.8.5
   CDP-1,2-ditetradec-7-enoylglycerol + Glycerol 3-phosphate → CMP + H+ + Phosphatidylglycerophosphate (ditetradec-7-enoyl, n-C14:1)  (cytoplasm)
   Genes: WP_000866199.1 or HMPREF1411_RS0102170

102. phosphatidylglycerol phosphate phosphatase (n-C14:1), EC 3.1.3.27
   H2O + Phosphatidylglycerophosphate (ditetradec-7-enoyl, n-C14:1) → Phosphatidylglycerol (ditetradec-7-enoyl, n-C14:1) + phosphate  (cytoplasm)
   Genes: WP_001949302.1 or HMPREF1411_RS03475

103. Phosphatidylserine syntase (n-C14:1), EC 2.7.8.8
   CDP-1,2-ditetradec-7-enoylglycerol + L-serine → CMP + H+ + phosphatidylserine (ditetradec-7-enoyl, n-C14:1)  (cytoplasm)
   Genes: HMPREF1411_RS07930 or WP_001943164.1

104. Phosphatidylserine decarboxylase (n-C14:1), EC 4.1.1.65
   H+ + phosphatidylserine (ditetradec-7-enoyl, n-C14:1) → CO2 + phosphatidylethanolamine (ditetradec-7-enoyl, n-C14:1)  (cytoplasm)
   Genes: WP_001949460.1

105. diacylglycerol kinase (n-C16:0), EC 2.7.1.107
   1,2-Diacyl-sn-glycerol (dihexadecanoyl, n-C16:0) + ATP → ADP + H+ + 1,2-dihexadecanoyl-sn-glycerol 3-phosphate  (cytoplasm)
   Genes: WP_001949169.1 or HMPREF1411_RS02725

106. diacylglycerol kinase (n-C16:1), EC 2.7.1.107
   1,2-Diacyl-sn-glycerol (dihexadec-9-enoyl, n-C16:1) + ATP → ADP + H+ + 1,2-dihexadec-9-enoyl-sn-glycerol 3-phosphate  (cytoplasm)
   Genes: HMPREF1411_RS02725 or WP_001949169.1

107. CDP-diacylglycerol synthetase (n-C16:1), EC 2.7.7.41
   CTP + H+ + 1,2-dihexadec-9-enoyl-sn-glycerol 3-phosphate → CDP-1,2-dihexadec-9-enoylglycerol + Diphosphate  (cytoplasm)
   Genes: HMPREF1411_RS06600 or WP_001949773.1

108. CDP-Diacylglycerol pyrophostatase (n-C16:1), EC 3.6.1.26
   CDP-1,2-dihexadec-9-enoylglycerol + H2O → CMP + 2 H+ + 1,2-dihexadec-9-enoyl-sn-glycerol 3-phosphate  (cytoplasm)
   Genes: HMPREF1411_RS06785

109. Phosphatidylglycerol synthase (n-C16:1), EC 2.7.8.5
   CDP-1,2-dihexadec-9-enoylglycerol + Glycerol 3-phosphate → CMP + H+ + Phosphatidylglycerophosphate (dihexadec-9-enoyl, n-C16:1)  (cytoplasm)
   Genes: HMPREF1411_RS0102170 or WP_000866199.1

110. phosphatidylglycerol phosphate phosphatase (n-C16:1), EC 3.1.3.27
   H2O + Phosphatidylglycerophosphate (dihexadec-9-enoyl, n-C16:1) → Phosphatidylglycerol (dihexadec-9-enoyl, n-C16:1) + phosphate  (cytoplasm)
   Genes: HMPREF1411_RS03475 or WP_001949302.1

111. Phosphatidylserine syntase (n-C16:1), EC 2.7.8.8
   CDP-1,2-dihexadec-9-enoylglycerol + L-serine → CMP + H+ + phosphatidylserine (dihexadec-9-enoyl, n-C16:1)  (cytoplasm)
   Genes: HMPREF1411_RS07930 or WP_001943164.1

112. Phosphatidylserine decarboxylase (n-C16:1), EC 4.1.1.65
   H+ + phosphatidylserine (dihexadec-9-enoyl, n-C16:1) → CO2 + phosphatidylethanolamine (dihexadec-9enoyl, n-C16:1)  (cytoplasm)
   Genes: WP_001949460.1

113. diacylglycerol kinase (n-C18:0), EC 2.7.1.107
   1,2-Diacyl-sn-glycerol (dioctadecanoyl, n-C18:0) + ATP → ADP + H+ + 1,2-dioctadecanoyl-sn-glycerol 3-phosphate  (cytoplasm)
   Genes: WP_001949169.1 or HMPREF1411_RS02725

114. diacylglycerol kinase (n-C18:1), EC 2.7.1.107
   1,2-Diacyl-sn-glycerol (dioctadec-11-enoyl, n-C18:1) + ATP → ADP + H+ + 1,2-dioctadec-11-enoyl-sn-glycerol 3-phosphate  (cytoplasm)
   Genes: HMPREF1411_RS02725 or WP_001949169.1

115. CDP-diacylglycerol synthetase (n-C18:1), EC 2.7.7.41
   CTP + H+ + 1,2-dioctadec-11-enoyl-sn-glycerol 3-phosphate → CDP-1,2-dioctadec-11-enoylglycerol + Diphosphate  (cytoplasm)
   Genes: WP_001949773.1 or HMPREF1411_RS06600

116. CDP-Diacylglycerol pyrophostatase (n-C18:1), EC 3.6.1.26
   CDP-1,2-dioctadec-11-enoylglycerol + H2O → CMP + 2 H+ + 1,2-dioctadec-11-enoyl-sn-glycerol 3-phosphate  (cytoplasm)
   Genes: HMPREF1411_RS06785

117. Phosphatidylglycerol synthase (n-C18:1), EC 2.7.8.5
   CDP-1,2-dioctadec-11-enoylglycerol + Glycerol 3-phosphate → CMP + H+ + Phosphatidylglycerophosphate (dioctadec-11-enoyl, n-C18:1)  (cytoplasm)
   Genes: WP_000866199.1 or HMPREF1411_RS0102170

118. phosphatidylglycerol phosphate phosphatase (n-C18:1), EC 3.1.3.27
   H2O + Phosphatidylglycerophosphate (dioctadec-11-enoyl, n-C18:1) → Phosphatidylglycerol (dioctadec-11-enoyl, n-C18:1) + phosphate  (cytoplasm)
   Genes: WP_001949302.1 or HMPREF1411_RS03475

119. Phosphatidylserine syntase (n-C18:1), EC 2.7.8.8
   CDP-1,2-dioctadec-11-enoylglycerol + L-serine → CMP + H+ + phosphatidylserine (dioctadec-11-enoyl, n-C18:1)  (cytoplasm)
   Genes: HMPREF1411_RS07930 or WP_001943164.1

120. Phosphatidylserine decarboxylase (n-C18:1), EC 4.1.1.65
   H+ + phosphatidylserine (dioctadec-11-enoyl, n-C18:1) → CO2 + phosphatidylethanolamine (dioctadec-11-enoyl, n-C18:1)  (cytoplasm)
   Genes: WP_001949460.1

121. Ethanolamine-Phosphate Cytidylyltransferase, EC 2.7.7.14
   (2-Aminoethyl)phosphonate + CTP + H+ → CMP-2-aminoethylphosphonate + Diphosphate  (cytoplasm)
   Genes: HMPREF1411_RS04550

122. glycerol-3-phosphate acyltransferase (C12:0), EC 2.3.1.15
   Dodecanoyl-ACP (n-C12:0ACP) + Glycerol 3-phosphate → 1-acyl-sn-glycerol 3-phosphate(2-) + acyl carrier protein  (cytoplasm)
   Genes: WP_001877123.1 or (HMPREF1411_RS08790 and HMPREF1411_RS06530)

123. 1-tetradecanoyl-sn-glycerol 3-phosphate O-acyltransferase (n-C12:0), EC 2.3.1.51
   1-acyl-sn-glycerol 3-phosphate(2-) + Dodecanoyl-ACP (n-C12:0ACP) → acyl carrier protein + 1,2-didodecanoyl-sn-glycerol 3-phosphate  (cytoplasm)
   Genes: HMPREF1411_RS04710

124. glycerol-3-phosphate acyltransferase (C14:0), EC 2.3.1.15
   Glycerol 3-phosphate + Myristoyl-ACP (n-C14:0ACP) → 1-tetradecanoyl-sn-glycerol 3-phosphate + acyl carrier protein  (cytoplasm)
   Genes: WP_001877123.1 or (HMPREF1411_RS08790 and HMPREF1411_RS06530)

125. 1-tetradecanoyl-sn-glycerol 3-phosphate O-acyltransferase (n-C14:0), EC 2.3.1.51
   1-tetradecanoyl-sn-glycerol 3-phosphate + Myristoyl-ACP (n-C14:0ACP) → acyl carrier protein + 1,2-ditetradecanoyl-sn-glycerol 3-phosphate  (cytoplasm)
   Genes: HMPREF1411_RS04710

126. glycerol-3-phosphate acyltransferase (C14:1), EC 2.3.1.15
   Glycerol 3-phosphate + cis-tetradec-7-enoyl-[acyl-carrier protein] (n-C14:1) → 1-tetradec-7-enoyl-sn-glycerol 3-phosphate + acyl carrier protein  (cytoplasm)
   Genes: WP_001877123.1 or (HMPREF1411_RS08790 and HMPREF1411_RS06530)

127. 1-tetradec-7-enoyl-sn-glycerol 3-phosphate O-acyltransferase (n-C14:1), EC 2.3.1.51
   1-tetradec-7-enoyl-sn-glycerol 3-phosphate + cis-tetradec-7-enoyl-[acyl-carrier protein] (n-C14:1) → acyl carrier protein + 1,2-ditetradec-7-enoyl-sn-glycerol 3-phosphate  (cytoplasm)
   Genes: HMPREF1411_RS04710

128. glycerol-3-phosphate acyltransferase (C16:0), EC 2.3.1.15
   Glycerol 3-phosphate + Palmitoyl-ACP (n-C16:0ACP) → 1-hexadecanoyl-sn-glycerol 3-phosphate + acyl carrier protein  (cytoplasm)
   Genes: WP_001877123.1 or (HMPREF1411_RS06530 and HMPREF1411_RS08790)

129. 1-hexadecanoyl-sn-glycerol 3-phosphate O-acyltransferase (n-C16:0), EC 2.3.1.51
   1-hexadecanoyl-sn-glycerol 3-phosphate + Palmitoyl-ACP (n-C16:0ACP) → acyl carrier protein + 1,2-dihexadecanoyl-sn-glycerol 3-phosphate  (cytoplasm)
   Genes: HMPREF1411_RS04710

130. glycerol-3-phosphate acyltransferase (C16:1), EC 2.3.1.15
   Glycerol 3-phosphate + cis-hexadec-9-enoyl-[acyl-carrier protein] (n-C16:1) → 1-hexadec-9-enoyl-sn-glycerol 3-phosphate + acyl carrier protein  (cytoplasm)
   Genes: WP_001877123.1 or (HMPREF1411_RS06530 and HMPREF1411_RS08790)

131. 1-hexadec-7-enoyl-sn-glycerol 3-phosphate O-acyltransferase (n-C16:1), EC 2.3.1.51
   1-hexadec-9-enoyl-sn-glycerol 3-phosphate + cis-hexadec-9-enoyl-[acyl-carrier protein] (n-C16:1) → acyl carrier protein + 1,2-dihexadec-9-enoyl-sn-glycerol 3-phosphate  (cytoplasm)
   Genes: HMPREF1411_RS04710

132. glycerol-3-phosphate acyltransferase (C18:0), EC 2.3.1.15
   Glycerol 3-phosphate + Octadecanoyl-ACP (n-C18:0ACP) → 1-octadecanoyl-sn-glycerol 3-phosphate + acyl carrier protein  (cytoplasm)
   Genes: WP_001877123.1 or (HMPREF1411_RS06530 and HMPREF1411_RS08790)

133. 1-octadecanoyl-sn-glycerol 3-phosphate O-acyltransferase (n-C18:0), EC 2.3.1.51
   1-octadecanoyl-sn-glycerol 3-phosphate + Octadecanoyl-ACP (n-C18:0ACP) → acyl carrier protein + 1,2-dioctadecanoyl-sn-glycerol 3-phosphate  (cytoplasm)
   Genes: HMPREF1411_RS04710

134. glycerol-3-phosphate acyltransferase (C18:1), EC 2.3.1.15
   Glycerol 3-phosphate + cis-octadec-11-enoyl-[acyl-carrier protein] (n-C18:1) → 1-octadec-11-enoyl-sn-glycerol 3-phosphate + acyl carrier protein  (cytoplasm)
   Genes: WP_001877123.1 or (HMPREF1411_RS08790 and HMPREF1411_RS06530)

135. 1-octadec-7-enoyl-sn-glycerol 3-phosphate O-acyltransferase (n-C18:1), EC 2.3.1.51
   1-octadec-11-enoyl-sn-glycerol 3-phosphate + cis-octadec-11-enoyl-[acyl-carrier protein] (n-C18:1) → acyl carrier protein + 1,2-dioctadec-11-enoyl-sn-glycerol 3-phosphate  (cytoplasm)
   Genes: HMPREF1411_RS04710

136. Glycerol-3-Phosphate Dehydrogenase (NAD), EC 1.1.1.94
   Glycerol 3-phosphate + NAD+ ⇌ Dihydroxyacetone phosphate + H+ + NADH  (cytoplasm)
   Genes: HMPREF1411_RS02415 or HMPREF1411_RS02415

137. glycerol-3-phosphate dehydrogenase (NADP), EC 1.1.1.94
   Glycerol 3-phosphate + NADP+ → Dihydroxyacetone phosphate + H+ + NADPH  (cytoplasm)
   Genes: HMPREF1411_RS02415 or HMPREF1411_RS02415

138. Phosphatidylcholine:Sterol O-Acyltransferase, EC 2.3.1.43
   cholesterol + Phosphatidylcholine → lysophosphatidylcholine + cholesterol ester  (cytoplasm)
   Genes: HMPREF1411_RS05325

139. Lysolecithin 2,3-acylmutase
   2-Acyl-Sn-Glycero-3-Phosphocholine ⇌ lysophosphatidylcholine  (cytoplasm)
   Genes: HMPREF1411_RS08360 or HMPREF1411_RS09450 or WP_001950217.1

140. anteisoheptadecanoyl-Diacylglycerol kinase, EC 2.7.1.107
   1,2-Dianteisoheptadecanoyl-sn-glycerol + ATP → ADP + H+ + 1,2-dianteisoheptadecanoyl-sn-glycerol 3-phosphate (14-methyl-hexadecanoyl, anteiso-C17)  (cytoplasm)
   Genes: HMPREF1411_RS02725 or WP_001949169.1

141. anteisopentadecanoyl-Diacylglycerol kinase, EC 2.7.1.107
   1,2-Dianteisopentadecanoyl-sn-glycerol + ATP → ADP + H+ + 1,2-dianteisopentadecanoyl-sn-glycerol 3-phosphate (12-methyl-tetradecanoyl, anteiso-C15)  (cytoplasm)
   Genes: WP_001949169.1 or HMPREF1411_RS02725

142. isoheptadecanoyl-Diacylglycerol kinase, EC 2.7.1.107
   1,2-Diisoheptadecanoyl-sn-glycerol + ATP → ADP + H+ + 1,2-diisoheptadecanoyl-sn-glycerol 3-phosphate (15-methyl-hexadecanoyl, iso-C17)  (cytoplasm)
   Genes: HMPREF1411_RS02725 or WP_001949169.1

143. isohexadecanoyl-Diacylglycerol kinase, EC 2.7.1.107
   1,2-Diisohexadecanoyl-sn-glycerol + ATP → ADP + H+ + 1,2-diisohexadecanoyl-sn-glycerol 3-phosphate (14-methyl-pentadecanoyl, iso-C16)  (cytoplasm)
   Genes: WP_001949169.1 or HMPREF1411_RS02725

144. isopentadecanoyl-Diacylglycerol kinase, EC 2.7.1.107
   1,2-Diisopentadecanoyl-sn-glycerol + ATP → ADP + H+ + 1,2-diisopentadecanoyl-sn-glycerol 3-phosphate (13-methyl-tetradecanoyl, iso-C15)  (cytoplasm)
   Genes: HMPREF1411_RS02725 or WP_001949169.1

145. isotetradecanoyl-Diacylglycerol kinase, EC 2.7.1.107
   1,2-Diisotetradecanoyl-sn-glycerol + ATP → ADP + H+ + 1,2-diisotetradecanoyl-sn-glycerol 3-phosphate (12-methyl-tridecanoyl, iso-C14)  (cytoplasm)
   Genes: WP_001949169.1 or HMPREF1411_RS02725

146. CTP:N-methylethanolamine-phosphate cytidylyltransferase
   N-methylethanolaminium phosphate(1-) + CTP + H+ ⇌ CDP-N-methylethanolamine + Diphosphate  (cytoplasm)
   Genes: HMPREF1411_RS08185

147. Phosphoethanolamine Cytidyltransferase, EC 2.7.7.14
   CTP + O-phosphonatoethanaminium(1-) + H+ → CDP-ethanolamine(1-) + Diphosphate  (cytoplasm)
   Genes: HMPREF1411_RS04550

148. Alkyl Acylglycerol Phosphoethanolamine Transferase
   1-alkyl 2-acylglycerol + CDP-ethanolamine(1-) + H+ → 1-alkyl 2-acylglycerol 3-phosphoethanolamine + CMP + H2O  (cytoplasm)
   Genes: HMPREF1411_RS05750 or WP_001948562.1